Pseudomonas_aeruginosa_H47921_SEED_model (liaochen1988/Source_code_for_Pseudomonas_Metabolomics_Paper): Chloroalkane and chloroalkene degradation
Organism: Pseudomonas aeruginosa
3 reactions and 8 genes.
The model file names no subsystems; reactions are grouped by the subsystem or pathway that their identifiers have in BiGG, VMH, KEGG or MetaCyc, so a group may be only a fragment of its pathway.

1. trans-3-Chloro-2-propene-1-ol:NAD+ oxidoreductase (rxn14054_c0), EC 1.1.1.1
   NAD + trans-3-Chloro-2-propene-1-ol <-> NADH + H+ + 3-Chloroallyl aldehyde  (cytosol_0)
   Genes: fig|287.6621.peg.3471 or fig|287.6621.peg.4440 or fig|287.6621.peg.3310 or fig|287.6621.peg.6289 or fig|287.6621.peg.3099 or fig|287.6621.peg.6039

2. cis-3-Chloro-2-propene-1-ol:NAD+ oxidoreductase (rxn14089_c0), EC 1.1.1.1
   NAD + cis-3-Chloro-2-propene-1-ol <-> NADH + H+ + cis-3-Chloroallyl aldehyde  (cytosol_0)
   Genes: fig|287.6621.peg.6289 or fig|287.6621.peg.3099 or fig|287.6621.peg.6039 or fig|287.6621.peg.3471 or fig|287.6621.peg.3310 or fig|287.6621.peg.4440

3. dichloromethane chloride lyase adding H2O chloride hydrolysing formaldehyde forming (rxn00428_c0), EC 4.5.1.3
   H2O + Dichloromethane <-> Formaldehyde + 2 H+ + 2 Cl-  (cytosol_0)
   Genes: fig|287.6621.peg.1404 or fig|287.6621.peg.6128